A KEGG organism pathway
Organism: Winogradskyella sp. J14-2 (Prokaryotes > Bacteria > Bacteroidota > Winogradskyella)
Genes are placed on KEGG's reference pathway by orthology. The organism may not use every step.

Genes:
- BWZ20_14385: hypothetical protein [K01190; EC 3.2.1.23]
- BWZ20_07945: hypothetical protein [K01206; EC 3.2.1.51]
- BWZ20_10450: glycosylasparaginase [K01444; EC 3.5.1.26]
- BWZ20_11055: glycosyl hydrolase family 30 [K01201; EC 3.2.1.45]

The pathway described above: Other glycan degradation - Winogradskyella sp. J14-2
KEGG pathway wij00511
Class: Metabolism > Glycan biosynthesis and metabolism
